One subsystem of reduced_model_WT_P2_Bio143 (LewisLabUCSD/iCHO3K), a genome-scale metabolic model of an organism or community that the file does not name: 31 reactions and 31 genes.

1. ATP/AMP transport, peroxisomal
   atp c10h12n5o13p3 [cytosol] + amp c10h12n5o7p [peroxisome] ⇌ amp c10h12n5o7p [cytosol] + atp c10h12n5o13p3 [peroxisome]
   Genes: Slc25a17

2. Adenosine 5-monophosphate phosphohydrolase (mitochondrial), EC 3.1.3.5
   h2o + amp c10h12n5o7p → phosphate + adenosine  (mitochondrion)
   Genes: Nt5c2 or Nt5c1a or Nt5c3a or Nt5c or Nt5e or Nt5c1b or Nt5m

3. 2',3'-Cyclic AMP 3'-nucleotidohydrolase (lysosomal)
   h2o + 2',3'-Cyclic AMP → proton + 3'-amp(2-)  (lysosome)
   Genes: Cnp

4. 3'-nucleotidase (AMP), lysosome, EC 3.1.3.6
   h2o + 3'-amp(2-) → phosphate + adenosine  (lysosome)
   Genes: Acp2 or Acp3 or Acp6 or Acp5 or Acp4

5. Adenosine deaminase, EC 3.5.4.4
   proton + h2o + adenosine → ammonium + inosine  (cytosol)
   Genes: Ada

6. purine-nucleoside phosphorylase (Inosine), EC 2.4.2.1, 2.4.2.15
   phosphate + inosine ⇌ alpha-d-ribose 1-phosphate + hypoxanthine  (cytosol)
   Genes: Pnp

7. purine-nucleoside phosphorylase (Deoxyinosine), EC 2.4.2.1, 2.4.2.4
   phosphate + deoxyinosine ⇌ 2-deoxy-d-ribose 1-phosphate + hypoxanthine  (cytosol)
   Genes: Pnp

8. purine-nucleoside phosphorylase (Deoxyadenosine), EC 2.4.2.1
   phosphate + deoxyadenosine ⇌ adenine + 2-deoxy-d-ribose 1-phosphate  (cytosol)
   Genes: Pnp

9. purine-nucleoside phosphorylase (Deoxyguanosine), EC 2.4.2.1, 2.4.2.4
   phosphate + deoxyguanosine ⇌ 2-deoxy-d-ribose 1-phosphate + guanine  (cytosol)
   Genes: Pnp

10. purine-nucleoside phosphorylase (Guanosine), EC 2.4.2.1, 2.4.2.15
   phosphate + guanosine ⇌ alpha-d-ribose 1-phosphate + guanine  (cytosol)
   Genes: Pnp

11. Adenosine deaminase, extracellular, EC 3.5.4.4
   proton + h2o + adenosine → ammonium + inosine  (extracellular space)
   Genes: Ada

12. glutamine phosphoribosyldiphosphate amidotransferase, EC 2.4.2.14
   h2o + l-glutamine + 5-phospho-alpha-d-ribose 1-diphosphate → diphosphate + l-glutamate(1-) + 5-phospho-beta-d-ribosylamine  (cytosol)
   Genes: Ppat

13. phosphoribosylglycinamide synthase, EC 6.3.4.13
   atp c10h12n5o13p3 + glycine + 5-phospho-beta-d-ribosylamine → proton + phosphate + adp c10h12n5o10p2 + n1-(5-phospho-d-ribosyl)glycinamide  (cytosol)
   Genes: Gart

14. phosphoribosylglycinamide formyltransferase, EC 2.1.2.2
   10-formyltetrahydrofolate + n1-(5-phospho-d-ribosyl)glycinamide → proton + 5,6,7,8-tetrahydrofolate + n2-formyl-n1-(5-phospho-d-ribosyl)glycinamide  (cytosol)
   Genes: Gart

15. phosphoribosylformylglycinamidine synthase, EC 6.3.5.3
   atp c10h12n5o13p3 + h2o + l-glutamine + n2-formyl-n1-(5-phospho-d-ribosyl)glycinamide → proton + l-glutamate(1-) + phosphate + adp c10h12n5o10p2 + 2-(formamido)-n1-(5-phospho-d-ribosyl)acetamidine  (cytosol)
   Genes: Pfas

16. 2-(Formamido)-N1-(5-phosphoribosyl)acetamidine cyclo-ligase (ADP-forming) Purine metabolism EC:6.3.3.1
   atp c10h12n5o13p3 + 2-(formamido)-n1-(5-phospho-d-ribosyl)acetamidine → 2 proton + phosphate + adp c10h12n5o10p2 + 5-amino-1-(5-phospho-d-ribosyl)imidazole  (cytosol)
   Genes: Gart

17. phosphoribosylaminoimidazole carboxylase, EC 4.1.1.21
   co2 + 5-amino-1-(5-phospho-d-ribosyl)imidazole ⇌ proton + 5-amino-1-(5-phospho-d-ribosyl)imidazole-4-carboxylate  (cytosol)
   Genes: Paics

18. phosphoribosylaminoimidazolesuccinocarboxamide synthase
   l-aspartate(1-) + atp c10h12n5o13p3 + 5-amino-1-(5-phospho-d-ribosyl)imidazole-4-carboxylate ⇌ proton + phosphate + adp c10h12n5o10p2 + (s)-2-[5-amino-1-(5-phospho-d-ribosyl)imidazole-4-carboxamido]succinate  (cytosol)
   Genes: Paics

19. adenylosuccinate lyase
   (s)-2-[5-amino-1-(5-phospho-d-ribosyl)imidazole-4-carboxamido]succinate → fumarate + 5-amino-1-(5-phospho-d-ribosyl)imidazole-4-carboxamide  (cytosol)
   Genes: Adsl

20. phosphoribosylaminoimidazolecarboxamide formyltransferase, EC 2.1.2.3
   5-amino-1-(5-phospho-d-ribosyl)imidazole-4-carboxamide + 10-formyltetrahydrofolate ⇌ 5,6,7,8-tetrahydrofolate + 5-formamido-1-(5-phospho-d-ribosyl)imidazole-4-carboxamide  (cytosol)
   Genes: Atic

21. IMP cyclohydrolase, EC 2.1.2.3, 3.5.4.10
   5-formamido-1-(5-phospho-d-ribosyl)imidazole-4-carboxamide → h2o + imp c10h11n4o8p  (cytosol)
   Genes: Atic

22. 5'-nucleotidase (IMP), EC 3.1.3.5, 3.1.3.99
   h2o + imp c10h11n4o8p → phosphate + inosine  (cytosol)
   Genes: Nt5c2 or Nt5c1b or Nt5c1a or Nt5c3a or Nt5e

23. 5'-nucleotidase (dAMP), lysosome, EC 3.1.3.5, 3.1.3.89
   h2o + damp(2-) → phosphate + 2-deoxyadenosine  (lysosome)
   Genes: Acp2 or Acp3 or Acp6 or Acp5

24. 5'-nucleotidase (AMP), lysosome, EC 3.1.3.5
   h2o + amp c10h12n5o7p → phosphate + adenosine  (lysosome)
   Genes: Acp2 or Acp3 or Acp6 or Acp5

25. 5'-nucleotidase (dGMP), lysosomal, EC 3.1.3.5, 3.1.3.89
   h2o + DGMP → phosphate + deoxyguanosine  (lysosome)
   Genes: Acp2 or Acp3 or Acp6 or Acp5

26. 5'-nucleotidase (GMP), lysosome, EC 3.1.3.5
   h2o + gmp c10h12n5o8p → phosphate + guanosine  (lysosome)
   Genes: Acp2 or Acp3 or Acp6 or Acp5

27. Pyrophosphate phosphohydrolase EC:3.6.1.1
   h2o + diphosphate → proton + 2 phosphate  (peroxisome)
   Genes: Ppa1 or Lhpp or LOC100756805

28. AMP:pyrophosphate phosphoribosyltransferase Purine metabolism EC:2.4.2.7, EC 2.4.2.8
   diphosphate + amp c10h12n5o7p ⇌ adenine + 5-phospho-alpha-d-ribose 1-diphosphate  (extracellular space)
   Genes: Hprt1 and Aprt

29. Guanosine 5-triphosphate pyrophosphohydrolase Purine metabolism EC:3.6.1.19
   h2o + gtp c10h12n5o14p3 → proton + diphosphate + gmp c10h12n5o8p  (cytosol)
   Genes: Itpa

30. xanthine dehydrogenase, EC 1.17.1.4
   h2o + nicotinamide adenine dinucleotide + xanthine → proton + nicotinamide adenine dinucleotide - reduced + urate c5h4n4o3  (cytosol)
   Genes: Xdh

31. RE2888
   hydrogen peroxide + urate c5h4n4o3 ⇌ urea ch4n2o + alloxan  (cytosol)
   Genes: Tpo or Prdx6

Genes: Slc25a17, Gart, Nt5c2, Nt5c1a, Nt5c3a, Nt5c, Nt5e, Nt5c1b, Nt5m, Cnp, Acp2, Acp3, Acp6, Acp5, Acp4, Ada, Adsl, Atic, Paics, Ppat, Pfas, Pnp, Ppa1, Lhpp, LOC100756805, Hprt1, Aprt, Itpa, Tpo, Prdx6, Xdh

Subsystem: PURINE METABOLISM